One subsystem of Lactobacillus johnsonii strain UMNLJ114 (Tjmoutinho/Lactobacillus), a genome-scale metabolic model of Lactobacillus johnsonii: 8 reactions and 7 genes.
The model file names no subsystems; reactions are grouped by the subsystem or pathway that their identifiers have in BiGG, VMH, KEGG or MetaCyc, so a group may be only a fragment of its pathway.

1. sn-Glycero-3-phosphocholine glycerophosphohydrolase, EC 3.1.4.2, 3.1.4.46
   H2O + Glycerophosphocholine => H+ + Glycerol-3-phosphate + Choline  (cytosol)
   Genes: 33959_._337_._peg_._521 or 33959_._337_._peg_._682

2. sn-Glycerol-3-phosphate:NADP+ 2-oxidoreductase, EC 1.1.1.94
   NADP + Glycerol-3-phosphate <=> NADPH + H+ + Glycerone-phosphate  (cytosol)
   Genes: 33959_._337_._peg_._1165 or 33959_._337_._peg_._1165

3. sn-Glycerol-3-phosphate:NAD+ 2-oxidoreductase, EC 1.1.1.8, 1.1.1.94
   NAD + Glycerol-3-phosphate <=> NADH + H+ + Glycerone-phosphate  (cytosol)
   Genes: 33959_._337_._peg_._1165 or 33959_._337_._peg_._1165

4. sn-Glycero-3-phosphoethanolamine glycerophosphohydrolase, EC 3.1.4.2, 3.1.4.46
   H2O + Glycerophosphoethanolamine <=> H+ + Glycerol-3-phosphate + Aminoethanol  (cytosol)
   Genes: 33959_._337_._peg_._521 or 33959_._337_._peg_._682

5. CTP:sn-glycerol-3-phosphate cytidylyltransferase, EC 2.7.7.39
   CTP + Glycerol-3-phosphate <=> PPi + CDPglycerol  (cytosol)
   Genes: 33959_._337_._peg_._1646

6. ethanolamine ammonia-lyase (acetaldehyde-forming), EC 4.3.1.7
   Aminoethanol <=> NH3 + Acetaldehyde  (cytosol)
   Genes: 33959_._337_._peg_._721

7. ATP:choline phosphotransferase, EC 2.7.1.32
   ATP + Choline <=> ADP + H+ + Phosphocholine  (cytosol)
   Genes: 33959_._337_._peg_._1405

8. CTP:ethanolamine-phosphate cytidylyltransferase, EC 2.7.7.14
   CTP + Phosphoethanolamine <=> PPi + CDPethanolamine  (cytosol)
   Genes: 33959_._337_._peg_._1634

Genes: 33959_._337_._peg_._721, 33959_._337_._peg_._1165, 33959_._337_._peg_._521, 33959_._337_._peg_._682, 33959_._337_._peg_._1634, 33959_._337_._peg_._1405, 33959_._337_._peg_._1646

Subsystem: Glycerophospholipid metabolism